Pentose and glucuronate interconversions in an organism or community that the file does not name
Subsystem of SRR9220317.asm1 (Gibbons-Lab/2021_microbiome_course_data), a genome-scale metabolic model of an organism or community that the file does not name. It holds 6 reactions and 3 genes.
The model file names no subsystems; reactions are grouped by the subsystem or pathway that their identifiers have in BiGG, VMH, KEGG or MetaCyc, so a group may be only a fragment of its pathway.

1. Alpha-N-arabinofuranosidase (ABFA)
   Alpha-L-Arabinan (3 subunits) + 2 H2O → 3 L-Arabinose  (extracellular space)
   Genes: k141_17_241

2. D-arabinitol transport in via proton symporter (ABTpp2)
   D-Arabitol [extracellular space] + H+ [extracellular space] → D-Arabitol [cytosol] + H+ [cytosol]
   Genes: k141_23_377

3. D-arabitol dehydrogenase (ABTDG), EC 1.1.1.11
   D-Arabitol + NAD+ ⇌ H+ + NADH + D-Xylulose  (cytosol)

4. Arabinose reductase (ARABR), EC 1.1.1.2, 1.1.1.21
   L-Arabinose + H+ + NADPH → L Arabinitol + NADP+  (cytosol)
   Genes: k141_14_5

5. Ribitol transport in via proton symporter (Rbtt2)
   H+ [extracellular space] + Ribitol [extracellular space] → H+ [cytosol] + Ribitol [cytosol]
   Genes: k141_23_377

6. Ribitol dehydrogenase (RBTDG), EC 1.1.1.56
   NAD+ + Ribitol ⇌ H+ + NADH + D-Ribulose  (cytosol)

Genes: k141_17_241, k141_23_377, k141_14_5